Lactobacillus paracasei strain DPC4536 (Tjmoutinho/Lactobacillus): Atrazine degradation
Organism: Lacticaseibacillus paracasei
4 reactions and 2 genes.
The model file names no subsystems; reactions are grouped by the subsystem or pathway that their identifiers have in BiGG, VMH, KEGG or MetaCyc, so a group may be only a fragment of its pathway.

1. rxn04779, EC 3.5.4.-
   H2O + H+ + Cyromazine ⇌ NH3 + N-Cyclopropylammeline  (cytosol)
   Genes: 1597__SBML_DOTsSBML_DOT__peg_._1657

2. rxn04780, EC 3.5.4.-
   H2O + H+ + N-Cyclopropylammeline ⇌ NH3 + N-Cyclopropylammelide  (cytosol)
   Genes: 1597__SBML_DOTsSBML_DOT__peg_._1657

3. rxn04781, EC 3.5.4.-
   H2O + H+ + N-Cyclopropylammelide ⇌ Cyanuric acid + Cyclopropylamine  (cytosol)
   Genes: 1597__SBML_DOTsSBML_DOT__peg_._1657

4. biuret amidohydrolase, EC 3.5.1.84
   H2O + Biuret ⇌ NH3 + Allophanate  (cytosol)
   Genes: 1597__SBML_DOTsSBML_DOT__peg_._1447